One subsystem of AGORA2 Bifidobacterium pseudocatenulatum IPLA36007, a genome-scale metabolic model of Bifidobacterium pseudocatenulatum IPLA36007, version 2.01: 14 reactions and 15 genes.

reaction | equation | compartment | EC | gene rule | PMID
aspartate kinase, irreversible | L-aspartate + ATP → 4-Phospho-L-aspartate + ADP | cytosol | - | AW18_RS03785 or AW18_RS03780 | -
aspartate-semialdehyde dehydrogenase | L-Aspartate 4-semialdehyde + Nicotinamide adenine dinucleotide phosphate + hydrogenphosphate ⇌ 4-Phospho-L-aspartate + proton + Nicotinamide adenine dinucleotide phosphate - reduced | cytosol | 1.2.1.11 | AW18_RS03775 | -
glycine cleavage complex | S-Aminomethyldihydrolipoylprotein + 5,6,7,8-Tetrahydrofolate → Dihydrolipolprotein + 5,10-Methylenetetrahydrofolate + Ammonium | cytosol | 2.1.2.10 | AW18_RS00120 and unknown gene | -
glycine-cleavage complex | Dihydrolipolprotein + Nicotinamide adenine dinucleotide → proton + Lipoylprotein + Nicotinamide adenine dinucleotide - reduced | cytosol | 1.8.1.4 | (unknown gene and AW18_RS00120) or (unknown gene and AW18_RS00120 and unknown gene) | -
Glycine Hydroxymethyltransferase, Reversible | L-serine + 5,6,7,8-Tetrahydrofolate ⇌ Glycine + Water + 5,10-Methylenetetrahydrofolate | cytosol | 2.1.2.1 | AW18_RS01010 | -
homoserine dehydrogenase (NADH) | L-homoserine + Nicotinamide adenine dinucleotide ⇌ L-Aspartate 4-semialdehyde + proton + Nicotinamide adenine dinucleotide - reduced | cytosol | 1.1.1.3 | AW18_RS01980 | -
homoserine dehydrogenase (NADPH) | L-homoserine + Nicotinamide adenine dinucleotide phosphate ⇌ L-Aspartate 4-semialdehyde + proton + Nicotinamide adenine dinucleotide phosphate - reduced | cytosol | 1.1.1.3 | AW18_RS01980 | -
homoserine kinase | ATP + L-homoserine → ADP + proton + O-phosphonato-L-homoserine(2-) | cytosol | 2.7.1.39 | AW18_RS01975 or AW18_RS04915 | -
Threonine Synthase | Water + O-phosphonato-L-homoserine(2-) → hydrogenphosphate + L-threonine | cytosol | 4.2.3.1 | AW18_RS01005 | -
Threonine aldolase | L-threonine → Acetaldehyde + Glycine | cytosol | - | AW18_RS06990 | -
L-Threonine Deaminase | L-threonine → 2-Oxobutanoate + Ammonium | cytosol | 4.3.1.19 | AW18_RS01810 | -
3-Phospho-D-glycerateNAD+ 2-oxidoreductase | 3-Phospho-D-glycerate + Nicotinamide adenine dinucleotide ⇌ 3-phosphonatooxypyruvate(3-) + proton + Nicotinamide adenine dinucleotide - reduced | cytosol | 1.1.1.95 | AW18_RS02815 or AW18_RS08630 | -
Phosphoserine Transaminase | 3-phosphonatooxypyruvate(3-) + L-glutamate → 2-Oxoglutarate + O-Phospho-L-serine | cytosol | 2.6.1.52 | AW18_RS05025 | -
Phosphoserine Phosphatase (L-Serine) | Water + O-Phospho-L-serine → hydrogenphosphate + L-serine | cytosol | 3.1.3.3 | AW18_RS06895 | -

Subsystem: Glycine, serine, alanine, and threonine metabolism